One subsystem of Dermacoccus_nishinomiyaensis (opencobra/cobratoolbox), a genome-scale metabolic model of Dermacoccus nishinomiyaensis: 12 reactions and 10 genes.

1. Lysine biosynthesis AAA pathway 2/AcetylCoA to Lysine
   NADPH + N2-Acetyl-L-aminoadipyl-delta-phosphate → NADP+ + phosphate + N2-Acetyl-L-aminoadipate semialdehyde  (cytosol)
   Genes: g.244937.CDS.2795 or g.244937.CDS.2409

2. Dihydrodipicolinate reductase (NADPH), reversible
   H+ + NADPH + 2,3-Dihydrodipicolinate ⇌ NADP+ + 2,3,4,5-Tetrahydrodipicolinate  (cytosol)

3. L,L-diaminopimelate aminotransferase
   LL-2,6-Diaminoheptanedioate + 2-Oxoglutarate ⇌ H2O + H+ + 2,3,4,5-Tetrahydrodipicolinate + L-glutamate(1-)  (cytosol)

4. succinyldiaminopimelate transaminase, EC 2.6.1.17
   2-Oxoglutarate + N-Succinyl-LL-2,6-diaminoheptanedioate ⇌ L-glutamate(1-) + N-Succinyl-2-L-amino-6-oxoheptanedioate  (cytosol)
   Genes: g.244937.CDS.242

5. tetrahydrodipicolinate succinylase, EC 2.3.1.117
   H2O + 2,3,4,5-Tetrahydrodipicolinate + Succinyl-CoA → CoA + N-Succinyl-2-L-amino-6-oxoheptanedioate  (cytosol)
   Genes: g.244937.CDS.706 or g.244937.CDS.706

6. L-2-Amino-6-oxopimelate conversion to 2,3,4,5-Tetrahydrodipicolinate (spontaneous)
   L-2-Amino-6-oxopimelate → H2O + H+ + 2,3,4,5-Tetrahydrodipicolinate  (cytosol)
   Genes: unknown gene

7. N6-(L-1,3-Dicarboxypropyl)-L-lysine:NAD+ oxidoreductase, EC 1.5.1.7
   H2O + NAD+ + L-saccharopinate(1-) ⇌ H+ + 2-Oxoglutarate + NADH + L-lysinium(1+)  (cytosol)
   Genes: g.244937.CDS.2120

8. L-Lysine:oxygen 2-oxidoreductase (decarboxylating)
   O2 + L-lysinium(1+) → H2O + CO2 + 5-Aminopentanamide  (cytosol)
   Genes: g.244937.CDS.2539

9. 5-Aminopentanamide amidohydrolase, EC 3.5.1.30
   H2O + 5-Aminopentanamide → Ammonium + 5-Aminopentanoate  (cytosol)
   Genes: g.244937.CDS.2311 or g.244937.CDS.2311

10. succinyl-diaminopimelate desuccinylase, EC 3.5.1.18
   H2O + N-Succinyl-LL-2,6-diaminoheptanedioate → LL-2,6-Diaminoheptanedioate + Succinate  (cytosol)
   Genes: g.244937.CDS.666

11. diaminopimelate epimerase, EC 5.1.1.7
   LL-2,6-Diaminoheptanedioate ⇌ meso-2,6-Diaminoheptanedioate  (cytosol)
   Genes: g.244937.CDS.1850

12. diaminopimelate decarboxylase, EC 4.1.1.20
   H+ + meso-2,6-Diaminoheptanedioate → CO2 + L-lysinium(1+)  (cytosol)
   Genes: g.244937.CDS.601

Subsystem: Lysine metabolism